Path2Models BMID000000140620: alpha-Linolenic acid metabolism
Organism: Komagataella pastoris (strain GS115 / ATCC 20864)
8 reactions and 3 genes.
The model assigns no subsystems; reactions are grouped by the KEGG pathway of their KEGG reaction, so a group may be only a fragment of its pathway. Arrows are two-way because the pipeline did not curate directions.

1. R07896 (MNXR60557_i), EC 1.3.3.6
   FADH2 + OPC4-trans-2-enoyl-CoA ⇌ OPC4-CoA + FAD  (intracellular)
   Genes: PAS_chr1_4_0538

2. R07895 (MNXR17654_i), EC 2.3.1.16
   CoA + OPC6-3-ketoacyl-CoA ⇌ acetyl-CoA(4-) + OPC4-CoA  (intracellular)
   Genes: PAS_chr2_2_0267

3. R07899 (MNXR17658_i), EC 2.3.1.16
   CoA + OPC4-3-ketoacyl-CoA ⇌ acetyl-CoA(4-) + jasmonoyl-CoA  (intracellular)
   Genes: PAS_chr2_2_0267

4. R07891 (MNXR17650_i), EC 2.3.1.16
   CoA + OPC8-3-ketoacyl-CoA ⇌ acetyl-CoA(4-) + OPC6-CoA  (intracellular)
   Genes: PAS_chr2_2_0267

5. R07892 (MNXR60556_i), EC 1.3.3.6
   FADH2 + OPC6-trans-2-enoyl-CoA ⇌ OPC6-CoA + FAD  (intracellular)
   Genes: PAS_chr1_4_0538

6. R07888 (MNXR60555_i), EC 1.3.3.6
   FADH2 + OPC8-trans-2-enoyl-CoA ⇌ OPC8-CoA + FAD  (intracellular)
   Genes: PAS_chr1_4_0538

7. R07859 (MNXR48832_i), EC 3.1.1.4
   alpha-linolenate + 1-acylglycerophosphocholine ⇌ a 1,2-diacyl-sn-glycero-3-phosphocholine + H2O  (intracellular)
   Genes: PAS_chr2_1_0466

8. R07860 (MNXR60536_i), EC 3.1.1.32
   2-acylglycerophosphocholine + alpha-linolenate ⇌ a 1,2-diacyl-sn-glycero-3-phosphocholine + H2O  (intracellular)
   Genes: PAS_chr2_1_0466

Genes: PAS_chr1_4_0538, PAS_chr2_2_0267, PAS_chr2_1_0466